De Novo Triacylglycerol Biosynthesis TG(i-22:0/12:0/17:0) (SMP0107785, PW108826)

Organism: Rattus norvegicus
Category: Metabolic

Description
A triglyceride (TG, triacylglycerol, TAG, or triacylglyceride) is an ester derived from glycerol and three fatty acids. Triglycerides are the main constituents of body fat in humans and other animals, as well as vegetable fat. They are also present in the blood to enable the bidirectional transference of adipose fat and blood glucose from the liver, and are a major component of human skin oils (Wikipedia). De novo biosynthesis of triglycerides is also known as the phosphatidic acid pathway, and it is mainly associated with the liver and adipose tissue. All membrane-localized enzymes are coloured dark green in the image. First, dihydroxyacetone phosphate (or glycerone phosphate) from glycolysis is used by the cytosolic enzyme glycerol-3-phosphate dehydrogenase [NAD(+)] to synthesize sn-glycerol 3-phosphate. Second, the mitochondrial outer membrane enzyme glycerol-3-phosphate acyltransferase esterifies an acyl-group to the sn-1 position of sn-glycerol 3-phosphate to form 1-acyl-sn-glycerol 3-phosphate (lysophosphatidic acid or LPA). The next three steps are localized to the endoplasmic reticulum membrane. The enzyme 1-acyl-sn-glycerol-3-phosphate acyltransferase converts LPA into phosphatidic acid (1,2-diacyl-sn-glycerol 3-phosphate) by esterifying an acyl-group to the sn-2 position of the glycerol backbone. Next, magnesium-dependent phosphatidate phosphatase catalyzes the conversion of phosphatidic acid into diacylglycerol. Last, the enzyme diacylglycerol O-acyltransferase synthesizes triacylglycerol from diacylglycerol and a fatty acyl-CoA.

Reactions
1. NADH + Dihydroxyacetone phosphate + Hydrogen Ion => NAD + Glycerol 3-phosphate; enzyme: Glycerol-3-phosphate dehydrogenase [NAD(+)], cytoplasmic (Gpd1l)
2. Isodocosanoyl-CoA + Glycerol 3-phosphate => Coenzyme A + LPA(i-22:0/0:0); enzyme: Glycerol-3-phosphate acyltransferase 2, mitochondrial (Gpat2)
3. Transport: LPA(i-22:0/0:0) [Mitochondrial Outer Membrane] => LPA(i-22:0/0:0) [Endoplasmic Reticulum Membrane]
4. LPA(i-22:0/0:0) + Lauroyl-CoA => Coenzyme A + PA(i-22:0/12:0); enzyme: 1-acylglycerol-3-phosphate O-acyltransferase 1
5. Water + PA(i-22:0/12:0) => DG(i-22:0/12:0/0:0) + Phosphate; enzyme: Lipin 2
6. Heptadecanoyl-CoA + DG(i-22:0/12:0/0:0) => Coenzyme A + TG(i-22:0/12:0/17:0); enzyme: Diacylglycerol O-acyltransferase (Dgat1)

Linked pathways
Glycolysis via Dihydroxyacetone phosphate

Proteins
Glycerol-3-phosphate dehydrogenase [NAD(+)] (Gpd1l, D3ZAP9); Glycerol-3-phosphate acyltransferase 2, mitochondrial (Gpat2, D3ZI76); 1-acylglycerol-3-phosphate O-acyltransferase 1; Lipin 2; Diacylglycerol O-acyltransferase 1 (Dgat1, Q9ERM3)

Metabolites
Coenzyme A; DG(i-22:0/12:0/0:0); Dihydroxyacetone phosphate; Glycerol 3-phosphate; Heptadecanoyl-CoA; Hydrogen Ion; Isodocosanoyl-CoA; LPA(i-22:0/0:0); Lauroyl-CoA; NAD; NADH; PA(i-22:0/12:0); Phosphate; TG(i-22:0/12:0/17:0); Water